A KEGG organism pathway
Organism: Yersinia pestis Shasta (Prokaryotes > Bacteria > Enterobacteria > Yersinia)
Projected from a reference pathway through KEGG orthologs, so not all of it need apply to this organism.

Reaction sequence 1:
(1) Pyruvate + Thiamin diphosphate => 2-(alpha-Hydroxyethyl)thiamine diphosphate. Pyruvate + Thiamin diphosphate <=> 2-(alpha-Hydroxyethyl)thiamine diphosphate + CO2 (R00014, EC 1.2.4.1). Catalysed by pyruvate dehydrogenase E1 component: aceE (BZ15_103).
(2) 2-(alpha-Hydroxyethyl)thiamine diphosphate + Enzyme N6-(lipoyl)lysine <=> [Dihydrolipoyllysine-residue acetyltransferase] S-acetyldihydrolipoyllysine + Thiamin diphosphate (R03270, EC 1.2.4.1). Catalysed by pyruvate dehydrogenase E1 component: aceE.
(3) [Dihydrolipoyllysine-residue acetyltransferase] S-acetyldihydrolipoyllysine => Acetyl-CoA + Enzyme N6-(dihydrolipoyl)lysine. Acetyl-CoA + Enzyme N6-(dihydrolipoyl)lysine <=> CoA + [Dihydrolipoyllysine-residue acetyltransferase] S-acetyldihydrolipoyllysine (R02569, EC 2.3.1.12). Catalysed by pyruvate dehydrogenase E2 component (dihydrolipoyllysine-residue acetyltransferase): aceF (BZ15_104).
Alternative to steps 1-3: Pyruvate => Acetyl-CoA. Pyruvate + CoA + NAD+ <=> Acetyl-CoA + CO2 + NADH + H+ (R00209, EC 1.2.1.104). Catalysed by pyruvate dehydrogenase E1 component: aceE; dihydrolipoyl dehydrogenase: lpdA (BZ15_105), BZ15_3788; pyruvate dehydrogenase E2 component (dihydrolipoyllysine-residue acetyltransferase): aceF. Alternatively: 2 Reduced ferredoxin + Acetyl-CoA + CO2 + 2 H+ <=> 2 Oxidized ferredoxin + Pyruvate + CoA (R01196, EC 1.2.7.1). Catalysed by pyruvate-ferredoxin/flavodoxin oxidoreductase: nifJ (BZ15_1194). Alternatively: Pyruvate + CoA + Oxidized flavodoxin <=> Acetyl-CoA + CO2 + Reduced flavodoxin (R10866, EC 1.2.8.1). Catalysed by pyruvate-ferredoxin/flavodoxin oxidoreductase: nifJ.
(4) Enzyme N6-(dihydrolipoyl)lysine <=> Enzyme N6-(lipoyl)lysine. Enzyme N6-(dihydrolipoyl)lysine + NAD+ <=> Enzyme N6-(lipoyl)lysine + NADH + H+ (R07618, EC 1.8.1.4). Catalysed by dihydrolipoyl dehydrogenase: lpdA, BZ15_3788.

Reaction sequence 2:
(1) Octanoyl-[acp] => [Lipoyl-carrier protein E2]-N6-octanoyl-L-lysine. Octanoyl-[acp] + Lipoyl-carrier protein E2 <=> [Lipoyl-carrier protein E2]-N6-octanoyl-L-lysine + Acyl-carrier protein (R12427, EC 2.3.1.181). Catalysed by lipoyl(octanoyl) transferase: lipB (BZ15_938).
(2) [Lipoyl-carrier protein E2]-N6-octanoyl-L-lysine => Enzyme N6-(dihydrolipoyl)lysine. [Lipoyl-carrier protein E2]-N6-octanoyl-L-lysine + [Fe-S] cluster scaffold protein carrying a [4Fe-4S]2+ cluster + 2 S-Adenosyl-L-methionine + 2 Reduced [2Fe-2S] ferredoxin + 8 H+ <=> Enzyme N6-(dihydrolipoyl)lysine + [Fe-S] cluster scaffold protein + 2 Hydrogen sulfide + 4 Fe2+ + 2 L-Methionine + 2 5'-Deoxyadenosine + 2 Oxidized [2Fe-2S] ferredoxin (R12423, EC 2.8.1.8). Catalysed by lipoyl synthase: lipA (BZ15_939).
(3) From the substrate of step 1: Octanoyl-[acp] => [Glycine cleavage system H]-N6-octanoyl-L-lysine. Octanoyl-[acp] + Glycine cleavage system H <=> [Glycine cleavage system H]-N6-octanoyl-L-lysine + Acyl-carrier protein (R12428, EC 2.3.1.181). Catalysed by lipoyl(octanoyl) transferase: lipB.
(4) [Glycine cleavage system H]-N6-octanoyl-L-lysine => Dihydrolipoylprotein. [Glycine cleavage system H]-N6-octanoyl-L-lysine + [Fe-S] cluster scaffold protein carrying a [4Fe-4S]2+ cluster + 2 S-Adenosyl-L-methionine + 2 Reduced [2Fe-2S] ferredoxin + 8 H+ <=> Dihydrolipoylprotein + [Fe-S] cluster scaffold protein + 2 Hydrogen sulfide + 4 Fe2+ + 2 L-Methionine + 2 5'-Deoxyadenosine + 2 Oxidized [2Fe-2S] ferredoxin (R12424, EC 2.8.1.8). Catalysed by lipoyl synthase: lipA.

Reaction sequence 3:
(1) Glycine + Lipoylprotein <=> [Protein]-S8-aminomethyldihydrolipoyllysine + CO2 (R03425, EC 1.4.4.2). Catalysed by glycine cleavage system P protein (glycine dehydrogenase): gcvP (BZ15_2671).
(2) [Protein]-S8-aminomethyldihydrolipoyllysine + Tetrahydrofolate <=> Dihydrolipoylprotein + 5,10-Methylenetetrahydrofolate + Ammonia (R04125, EC 2.1.2.10). Catalysed by glycine cleavage system T protein (aminomethyltransferase): gcvT (BZ15_2669).
(3) Dihydrolipoylprotein <=> Lipoylprotein. Dihydrolipoylprotein + NAD+ <=> Lipoylprotein + NADH + H+ (R03815, EC 1.8.1.4). Catalysed by dihydrolipoyl dehydrogenase: lpdA, BZ15_3788.
(4) From the substrate of step 2: Glycine + Tetrahydrofolate => Ammonia + 5,10-Methylenetetrahydrofolate. Glycine + Tetrahydrofolate + NAD+ <=> 5,10-Methylenetetrahydrofolate + Ammonia + CO2 + NADH + H+ (R01221, EC 1.4.1.27). Catalysed by glycine cleavage system P protein (glycine dehydrogenase): gcvP; dihydrolipoyl dehydrogenase: lpdA, BZ15_3788; glycine cleavage system T protein (aminomethyltransferase): gcvT; glycine cleavage system H protein: gcvH (BZ15_2670).

Further reactions:
2-Oxoglutarate + Thiamin diphosphate => 3-Carboxy-1-hydroxypropyl-ThPP. 2-Oxoglutarate + Thiamin diphosphate <=> 3-Carboxy-1-hydroxypropyl-ThPP + CO2 (R00621, EC 1.2.4.2). Catalysed by 2-oxoglutarate dehydrogenase E1 component: sucA (BZ15_2450).
3-Carboxy-1-hydroxypropyl-ThPP + Enzyme N6-(lipoyl)lysine <=> [Dihydrolipoyllysine-residue succinyltransferase] S-succinyldihydrolipoyllysine + Thiamin diphosphate (R03316, EC 1.2.4.2). Catalysed by 2-oxoglutarate dehydrogenase E1 component: sucA.
[Dihydrolipoyllysine-residue succinyltransferase] S-glutaryldihydrolipoyllysine => Enzyme N6-(dihydrolipoyl)lysine + Glutaryl-CoA. Glutaryl-CoA + Enzyme N6-(dihydrolipoyl)lysine <=> CoA + [Dihydrolipoyllysine-residue succinyltransferase] S-glutaryldihydrolipoyllysine (R02571, EC 2.3.1.61). Catalysed by 2-oxoglutarate dehydrogenase E2 component (dihydrolipoamide succinyltransferase): sucB (BZ15_2449).
[Dihydrolipoyllysine-residue succinyltransferase] S-succinyldihydrolipoyllysine => Succinyl-CoA + Enzyme N6-(dihydrolipoyl)lysine. Succinyl-CoA + Enzyme N6-(dihydrolipoyl)lysine <=> CoA + [Dihydrolipoyllysine-residue succinyltransferase] S-succinyldihydrolipoyllysine (R02570, EC 2.3.1.61). Catalysed by 2-oxoglutarate dehydrogenase E2 component (dihydrolipoamide succinyltransferase): sucB.
(R)-Lipoate => Lipoyl-AMP. ATP + (R)-Lipoate <=> Diphosphate + Lipoyl-AMP (R07770, EC 6.3.1.20). Catalysed by lipoate---protein ligase: lplA (BZ15_1111).
Octanoic acid => [Lipoyl-carrier protein E2]-N6-octanoyl-L-lysine. ATP + Octanoic acid + Lipoyl-carrier protein E2 <=> [Lipoyl-carrier protein E2]-N6-octanoyl-L-lysine + AMP + Diphosphate (R12429, EC 6.3.1.20). Catalysed by lipoate---protein ligase: lplA.
(R)-Lipoate => Lipoylprotein. ATP + (R)-Lipoate + Glycine cleavage system H <=> Lipoylprotein + AMP + Diphosphate (R12433, EC 6.3.1.20). Catalysed by lipoate---protein ligase: lplA.
Dihydrolipoate => Dihydrolipoyl-AMP. ATP + Dihydrolipoate <=> Dihydrolipoyl-AMP + Diphosphate (R12434). Catalysed by lipoate---protein ligase: lplA.
(R)-Lipoate => Enzyme N6-(lipoyl)lysine. ATP + (R)-Lipoate + Lipoyl-carrier protein E2 <=> Enzyme N6-(lipoyl)lysine + AMP + Diphosphate (R12449, EC 6.3.1.20). Catalysed by lipoate---protein ligase: lplA.

Name of this pathway: Lipoic acid metabolism - Yersinia pestis Shasta
KEGG pathway ypv00785
Class: Metabolism > Metabolism of cofactors and vitamins

Modules complete in this genome:
Glycine cleavage system (M00621)
Pyruvate oxidation, pyruvate => acetyl-CoA (M00307)
Lipoic acid biosynthesis, plants and bacteria, octanoyl-ACP => dihydrolipoyl-E2/H (M00881)
